Aminoacyl-tRNA biosynthesis in Gardnerella vaginalis
Subsystem of 2702.108 (emmamglass/Gardnerella_Pangenome), a genome-scale metabolic model of Gardnerella vaginalis. It holds 19 reactions and 23 genes.
The model file names no subsystems; reactions are grouped by the subsystem or pathway that their identifiers have in BiGG, VMH, KEGG or MetaCyc, so a group may be only a fragment of its pathway.
Identifiers like gva:HMPREF0424_0020 are KEGG genes, often of other species, which seem to stand in for this genome's matching genes.

- L-Tryptophan + tRNA(Trp) + ATP ⇌ L-Tryptophanyl-tRNA(Trp) + PPi + AMP + H+ in the cytosol. L-Tryptophan -tRNA(Trp) ligase (AMP-forming) (EC 6.1.1.2), encoded by gva:HMPREF0424_0020.
- L-Lysine + tRNA(Lys) + ATP ⇌ L-Lysyl-tRNA + PPi + AMP in the cytosol. L-Lysine:tRNALys ligase (AMP-forming) (EC 6.1.1.6), encoded by gva:HMPREF0424_0393 or mkn:MKAN_28120.
- L-Leucine + tRNA(Leu) + ATP ⇌ L-Leucyl-tRNA + PPi + AMP + H+ in the cytosol. L-Leucine:tRNA(Leu) ligase (AMP-forming) (EC 6.1.1.4), encoded by gva:HMPREF0424_0944.
- L-Phenylalanine + tRNA(Phe) + ATP ⇌ L-Phenylalanyl-tRNA(Phe) + PPi + AMP + H+ in the cytosol. L-Phenylalanine:tRNA(Ala) ligase (AMP-forming) (EC 6.1.1.20), encoded by gva:HMPREF0424_0672 or gva:HMPREF0424_0671.
- L-Arginine + tRNA(Arg) + ATP ⇌ L-Arginyl-tRNA + PPi + AMP + H+ in the cytosol. Arginyl-tRNA synthetase (EC 6.1.1.19), encoded by gva:HMPREF0424_0195.
- tRNA(Ser) + ATP + L-Serine ⇌ L-Seryl-tRNA(Ser) + PPi + AMP + 2 H+ in the cytosol. L-Serine:tRNA(Ser) ligase (AMP-forming) (EC 6.1.1.11), encoded by gva:HMPREF0424_0357.
- tRNA(Gly) + ATP + Glycine ⇌ Glycyl-tRNA(Gly) + PPi + AMP + H+ in the cytosol. Glycine:tRNA(Gly) ligase (AMP-forming) (EC 6.1.1.14), encoded by gva:HMPREF0424_0454.
- tRNA(Cys) + ATP + L-Cysteine ⇌ L-Cysteinyl-tRNA(Cys) + PPi + AMP + H+ in the cytosol. L-Cysteine:tRNA(Cys) ligase (AMP-forming) (EC 6.1.1.16), encoded by gva:HMPREF0424_0329.
- L-Tyrosine + tRNA(Tyr) + ATP ⇌ L-Tyrosyl-tRNA(Tyr) + PPi + AMP + H+ in the cytosol. L-Tyrosine:tRNA(Tyr) ligase (AMP-forming) (EC 6.1.1.1), encoded by gva:HMPREF0424_0676.
- tRNA(Pro) + ATP + L-Proline ⇌ L-Prolyl-tRNA(Pro) + PPi + AMP + 2 H+ in the cytosol. L-Proline:tRNA(Pro) ligase (AMP-forming) (EC 6.1.1.15), encoded by gva:HMPREF0424_1079.
- L-Threonine + tRNA(Thr) + ATP ⇌ L-Threonyl-tRNA(Thr) + PPi + AMP + 2 H+ in the cytosol. L-Threonine:tRNA(Thr) ligase (AMP-forming) (EC 6.1.1.3), encoded by gva:HMPREF0424_0841.
- L-Isoleucine + tRNA(Ile) + ATP ⇌ L-Isoleucyl-tRNA(Ile) + PPi + AMP + H+ in the cytosol. Isoleucyl-tRNA synthetase (EC 6.1.1.5), encoded by gva:HMPREF0424_0433.
- tRNA(Val) + ATP + L-Valine ⇌ L-Valyl-tRNA(Val) + PPi + AMP + H+ in the cytosol. L-Valine:tRNAVal ligase (AMP-forming) (EC 6.1.1.9), encoded by gva:HMPREF0424_0192.
- tRNA(Asp) + ATP + L-Aspartate ⇌ L-Aspartyl-tRNA(Asp) + PPi + AMP + H+ in the cytosol. Aspartyl-tRNA synthetase (EC 6.1.1.12, 6.1.1.23), encoded by gva:HMPREF0424_0785.
- tRNA(Ala) + ATP + L-Alanine ⇌ L-Alanyl-tRNA + PPi + AMP + H+ in the cytosol. Alanine---Trna Ligase (EC 6.1.1.7), encoded by gva:HMPREF0424_0375.
- tRNA(Met) + ATP + L-Methionine ⇌ PPi + AMP + H+ + L-Methionyl-tRNA in the cytosol. L-Methionine:tRNAMet ligase (AMP-forming) (EC 6.1.1.10), encoded by gva:HMPREF0424_1256.
- L-Histidine + tRNA(His) + ATP ⇌ L-Histidyl-tRNA(His) + PPi + AMP + H+ in the cytosol. Histidyl-tRNA synthetase (EC 6.1.1.21), encoded by gva:HMPREF0424_0784.
- Glu-tRNA(Gln) + H2O + ATP + L-Glutamine ⇌ Gln-tRNA(Gln) + ADP + Phosphate + L-Glutamate + H+ in the cytosol. Glu-Trna(Gln):L-Glutamine Amido-Ligase(Adp-Forming) (EC 6.3.5.7), encoded by nac:AQV86_03005 or gvg:HMPREF0421_20065 or gva:HMPREF0424_0105 or gvg:HMPREF0421_20063.
- Asn-tRNA(Asn) + ADP + Phosphate + L-Glutamate + 2 H+ ⇌ Asp-tRNA(Asn) + H2O + ATP + L-Glutamine in the cytosol. Asp-tRNA(Asn):L-glutamine amido-ligase (ADP-forming) (EC 6.3.5.6), encoded by nac:AQV86_03005 or gvg:HMPREF0421_20065 or gva:HMPREF0424_0105 or gvg:HMPREF0421_20063.

Genes: gva:HMPREF0424_0020, gva:HMPREF0424_0393, mkn:MKAN_28120, gva:HMPREF0424_0944, gva:HMPREF0424_0672, gva:HMPREF0424_0671, nac:AQV86_03005, gvg:HMPREF0421_20065, gva:HMPREF0424_0105, gvg:HMPREF0421_20063, gva:HMPREF0424_0195, gva:HMPREF0424_0357, gva:HMPREF0424_0454, gva:HMPREF0424_0329, gva:HMPREF0424_0676, gva:HMPREF0424_1079, gva:HMPREF0424_0841, gva:HMPREF0424_0433, gva:HMPREF0424_0192, gva:HMPREF0424_0785, gva:HMPREF0424_0375, gva:HMPREF0424_1256, gva:HMPREF0424_0784